AGORA2 Escherichia coli P0299917 9: Vitamin B2 metabolism
Organism: Escherichia coli P0299917 9
14 reactions and 13 genes.

reaction | equation | compartment | EC | gene rule | PMID
DB4PS: 3,4-Dihydroxy-2-butanone-4-phosphate synthase | D-ribulose 5-phosphate(2-) → 3,4-dihydroxy-2-butanone 4-phosphate + Formate + H+ | cytosol | 4.1.99.12 | 1116055.3.3908_6.peg | -
RBFSa: riboflavin synthase | 4-(1-D-Ribitylamino)-5-aminouracil + 3,4-dihydroxy-2-butanone 4-phosphate → 6,7-Dimethyl-8-(1-D-ribityl)lumazine + 2 H2O + phosphate | cytosol | 2.5.1.9 | 1116055.3.939_8.peg | -
RBFSb: riboflavin synthase | 2 6,7-Dimethyl-8-(1-D-ribityl)lumazine → 4-(1-D-Ribitylamino)-5-aminouracil + Riboflavin | cytosol | 2.5.1.9 | 1116055.3.2456_10.peg | -
RBFK: Riboflavin Kinase | ATP + Riboflavin → ADP + FMN + H+ | cytosol | 2.7.1.26 | 1116055.3.496_19_17.peg | -
FMNAT: FMN Adenylyltransferase | ATP + FMN + H+ → FAD + Diphosphate | cytosol | 2.7.7.2 | 1116055.3.496_19_17.peg | -
FMNRx: FMN reductase | FMN + H+ + NADH → Reduced FMN + NAD+ | cytosol | 1.5.1.29 | ECP02999179_RS08005 | -
DHPPDA2: diaminohydroxyphosphoribosylaminopryrimidine deaminase (25drapp) | 2,5-Diamino-6-(ribosylamino)-4-(3H)-pyrimidinone 5-phosphate + H2O + H+ → 5-Amino-6-(5-phosphoribosylamino)uracil + Ammonium | cytosol | 3.5.4.26 | 1116055.3.938_2_5.peg | -
APRAUR: 5-amino-6-(5-phosphoribosylamino)uracil reductase | 5-Amino-6-(5-phosphoribosylamino)uracil + H+ + NADPH → 5-Amino-6-(5-phosphoribitylamino)uracil + NADP+ | cytosol | 1.1.1.193 | 1116055.3.938_2_5.peg | -
PMDPHT: pyrimidine phosphatase | 5-Amino-6-(5-phosphoribitylamino)uracil + H2O → 4-(1-D-Ribitylamino)-5-aminouracil + phosphate | cytosol | 3.1.3.- | - | -
FERO: Ferroxidase | 4 Fe2+ + 4 H+ + O2 → 4 Fe3+ + 2 H2O | cytosol | 1.16.3.1 | ECP02999179_RS07135 | -
GTPCII: GTP cyclohydrolase II | GTP + 3 H2O → 2,5-Diamino-6-hydroxy-4-(5-phosphoribosylamino)-pyrimidine + Formate + 2 H+ + Diphosphate | cytosol | 3.5.4.25 | 1116055.3.2021.peg | -
DHPPDA: diaminohydroxyphosphoribosylaminopyrimidine deaminase | 2,5-Diamino-6-hydroxy-4-(5-phosphoribosylamino)-pyrimidine + H2O + H+ → 5-Amino-6-(5-phosphoribosylamino)uracil + Ammonium | cytosol | 3.5.4.26 | ECP02999179_RS04895 and ECP02999179_RS04895 | -
GTPDPK: GTP diphosphokinase | ATP + GTP → AMP + Guanosine 3-diphosphate 5-triphosphate + H+ | cytosol | 2.7.6.5 | ECP02999179_RS18270 or ECP02999179_RS23090 | -
NTD5_a: 5-Nucleotidase (dTMP) | H2O + NMN → phosphate + N-Ribosylnicotinamide | cytosol | 3.1.3.35, 3.1.3.5, 3.1.3.89 | ECP02999179_RS05245 or ECP02999179_RS25600 | -